KBase model GCF_000723165.1: Purine metabolism
Organism: Janthinobacterium agaricidamnosum NBRC 102515 = DSM 9628
62 reactions and 53 genes.
The model file names no subsystems; reactions are grouped by the subsystem or pathway that their identifiers have in BiGG, VMH, KEGG or MetaCyc, so a group may be only a fragment of its pathway.

1. guanosine-3',5'-bis(diphosphate) 3'-diphosphohydrolase, EC 3.1.7.2
   H2O + Guanosine 3',5'-bis(diphosphate) => PPi + GDP  (cytosol)
   Genes: GJA_RS05955

2. ATP:AMP phosphotransferase, EC 2.7.4.3
   ATP + AMP + H+ <=> 2 ADP  (cytosol)
   Genes: GJA_RS18685

3. AMP phosphoribohydrolase, EC 3.2.2.4
   H2O + AMP <=> ribose-5-phosphate + Adenine  (cytosol)
   Genes: GJA_RS16990

4. Adenosine ribohydrolase, EC 3.2.2.1, 3.2.2.7, 3.2.2.8
   H2O + Adenosine <=> D-Ribose + Adenine  (cytosol)
   Genes: GJA_RS01845

5. Xanthosine ribohydrolase, EC 3.2.2.1, 3.2.2.8
   H2O + Xanthosine <=> D-Ribose + XAN  (cytosol)
   Genes: GJA_RS01845

6. Inosine ribohydrolase, EC 3.2.2.1, 3.2.2.2, 3.2.2.8
   H2O + Inosine <=> D-Ribose + HYXN  (cytosol)
   Genes: GJA_RS01845

7. Guanosine ribohydrolase, EC 3.2.2.1, 3.2.2.8
   H2O + Guanosine <=> D-Ribose + Guanine  (cytosol)
   Genes: GJA_RS01845

8. guanosine:phosphate alpha-D-ribosyltransferase, EC 2.4.2.1, 2.4.2.15
   Phosphate + Guanosine <=> Guanine + Ribose 1-phosphate  (cytosol)
   Genes: GJA_RS20500

9. GMP:diphosphate 5-phospho-alpha-D-ribosyltransferase, EC 2.4.2.22, 2.4.2.7, 2.4.2.8
   PRPP + Guanine => PPi + H+ + GMP  (cytosol)
   Genes: GJA_RS24280 or GJA_RS16000

10. Guanosine 5'-monophosphate phosphohydrolase, EC 3.1.3.5
   H2O + GMP => Phosphate + Guanosine  (cytosol)
   Genes: GJA_RS20555 and GJA_RS10035

11. ATP:GMP phosphotransferase, EC 2.7.4.8
   ATP + H+ + GMP <=> ADP + GDP  (cytosol)
   Genes: GJA_RS05965

12. Deoxyguanosine:orthophosphate ribosyltransferase, EC 2.4.2.1, 2.4.2.4
   Phosphate + Deoxyguanosine <=> Guanine + deoxyribose-1-phosphate  (cytosol)
   Genes: GJA_RS20500

13. Guanine aminohydrolase, EC 3.5.4.3
   H2O + H+ + Guanine => NH3 + XAN  (cytosol)
   Genes: GJA_RS20570

14. hypoxanthine:NAD+ oxidoreductase, EC 1.17.1.4
   H2O + NAD + HYXN <=> NADH + H+ + XAN  (cytosol)
   Genes: GJA_RS19570 or GJA_RS20580

15. xanthine:NAD+ oxidoreductase, EC 1.1.1.204, 1.17.1.4
   H2O + NAD + XAN => NADH + H+ + Urate  (cytosol)
   Genes: GJA_RS19570 or GJA_RS20580

16. XMP:pyrophosphate phosphoribosyltransferase, EC 2.4.2.22, 2.4.2.8
   PRPP + XAN => PPi + H+ + XMP  (cytosol)
   Genes: GJA_RS24280 or GJA_RS16000

17. Xanthosine 5'-phosphate phosphohydrolase, EC 3.1.3.5
   H2O + XMP => Phosphate + Xanthosine  (cytosol)
   Genes: GJA_RS20555 and GJA_RS10035

18. Xanthosine:orthophosphate ribosyltransferase, EC 2.4.2.-, 2.4.2.1
   Phosphate + Xanthosine <=> XAN + Ribose 1-phosphate  (cytosol)
   Genes: GJA_RS20500

19. inosine:phosphate alpha-D-ribosyltransferase, EC 2.4.2.1, 2.4.2.15
   Phosphate + Inosine <=> HYXN + Ribose 1-phosphate  (cytosol)
   Genes: GJA_RS20500

20. IMP:diphosphate phospho-D-ribosyltransferase, EC 2.4.2.8
   PRPP + HYXN => PPi + H+ + IMP  (cytosol)
   Genes: GJA_RS24280

21. IMP:L-aspartate ligase (GDP-forming), EC 6.3.4.4
   GTP + L-Aspartate + IMP => Phosphate + GDP + 2 H+ + Adenylosuccinate  (cytosol)
   Genes: GJA_RS16005

22. N6-(1,2-dicarboxyethyl)AMP AMP-lyase (fumarate-forming), EC 4.3.2.2
   Adenylosuccinate <=> AMP + Fumarate  (cytosol)
   Genes: GJA_RS05255 and GJA_RS01620

23. 1-(5'-Phosphoribosyl)-5-amino-4-(N-succinocarboxamide)-imidazole AMP-lyase, EC 4.3.2.2
   SAICAR <=> H+ + Fumarate + AICAR  (cytosol)
   Genes: GJA_RS05255 and GJA_RS01620

24. 10-Formyltetrahydrofolate:5'-phosphoribosyl-5-amino-4-imidazolecarboxamide formyltransferase, EC 2.1.2.3
   10-Formyltetrahydrofolate + AICAR <=> Tetrahydrofolate + FAICAR  (cytosol)
   Genes: GJA_RS21285

25. 10-Formyltetrahydrofolate:5'-phosphoribosylglycinamide formyltransferase, EC 2.1.2.2
   10-Formyltetrahydrofolate + GAR <=> H+ + Tetrahydrofolate + N-Formyl-GAR  (cytosol)
   Genes: GJA_RS05355

26. 5'-Phosphoribosylformylglycinamide:L-glutamine amido-ligase (ADP-forming), EC 6.3.5.3
   H2O + ATP + L-Glutamine + N-Formyl-GAR => ADP + Phosphate + L-Glutamate + H+ + 5'-Phosphoribosylformylglycinamidine  (cytosol)
   Genes: GJA_RS11190

27. 2-(Formamido)-N1-(5-phosphoribosyl)acetamidine cyclo-ligase (ADP-forming), EC 6.3.3.1
   ATP + 5'-Phosphoribosylformylglycinamidine <=> ADP + Phosphate + H+ + AIR  (cytosol)
   Genes: GJA_RS02425

28. IMP 1,2-hydrolase (decyclizing), EC 2.1.2.3, 3.5.4.10
   H2O + IMP <=> FAICAR  (cytosol)
   Genes: GJA_RS21285

29. Inosine 5'-monophosphate phosphohydrolase, EC 3.1.3.5, 3.1.3.99
   H2O + IMP => Phosphate + Inosine  (cytosol)
   Genes: GJA_RS20555 and GJA_RS10035

30. IMP:NAD+ oxidoreductase, EC 1.1.1.205
   H2O + NAD + IMP <=> NADH + H+ + XMP  (cytosol)
   Genes: GJA_RS12905 and GJA_RS10495

31. Xanthosine-5'-phosphate:ammonia ligase (AMP-forming), EC 6.3.4.1, 6.3.5.2
   ATP + NH3 + XMP => PPi + AMP + 3 H+ + GMP  (cytosol)

32. Deoxyinosine:orthophosphate ribosyltransferase, EC 2.4.2.1, 2.4.2.4
   Phosphate + Deoxyinosine <=> HYXN + deoxyribose-1-phosphate  (cytosol)
   Genes: GJA_RS20500

33. Deoxyadenosine:orthophosphate ribosyltransferase, EC 2.4.2.1
   Phosphate + Deoxyadenosine <=> Adenine + deoxyribose-1-phosphate  (cytosol)
   Genes: GJA_RS20500

34. Adenosine:phosphate alpha-D-ribosyltransferase, EC 2.4.2.1
   Phosphate + Adenosine <=> Adenine + Ribose 1-phosphate  (cytosol)
   Genes: GJA_RS20500

35. 1-(5-Phospho-D-ribosyl)-5-amino-4-imidazolecarboxylate carboxy-lyase, EC 4.1.1.21
   H+ + 5'-Phosphoribosyl-4-carboxy-5-aminoimidazole => CO2 + AIR  (cytosol)
   Genes: (GJA_RS02560 and GJA_RS02565) or GJA_RS02565 or GJA_RS02560

36. 2'-Deoxyguanosine 5'-monophosphate phosphohydrolase, EC 3.1.3.5
   H2O + dGMP => Phosphate + Deoxyguanosine  (cytosol)
   Genes: GJA_RS20555 and GJA_RS10035

37. dGTP triphosphohydrolase, EC 3.1.5.1
   H2O + dGTP <=> Deoxyguanosine + Triphosphate  (cytosol)
   Genes: GJA_RS22720

38. rxn04457
   5-Hydroxy-2-oxo-4-ureido-2,5-dihydro-1H-imidazole-5-carboxylate => CO2 + (R)-Allantoin  (cytosol)

39. 5-phosphoribosylamine:diphosphate phospho-alpha-D-ribosyltransferase (glutamate-amidating), EC 2.4.2.14
   H2O + L-Glutamine + PRPP => PPi + L-Glutamate + H+ + 5-Phosphoribosylamine  (cytosol)
   Genes: GJA_RS16720

40. 5-Phospho-D-ribosylamine:glycine ligase (ADP-forming), EC 6.3.4.13
   ATP + Glycine + 5-Phosphoribosylamine => ADP + Phosphate + H+ + GAR  (cytosol)
   Genes: GJA_RS04670

41. ATP:GDP phosphotransferase, EC 2.7.4.6
   ATP + GDP <=> ADP + GTP  (cytosol)
   Genes: GJA_RS16075

42. Adenosine 5'-monophosphate phosphohydrolase, EC 3.1.3.5
   H2O + AMP => Phosphate + Adenosine  (cytosol)
   Genes: GJA_RS20555 and GJA_RS10035

43. ATP:adenosine 5'-phosphotransferase, EC 2.7.1.20, 2.7.1.74
   ATP + Adenosine <=> ADP + AMP + H+  (cytosol)
   Genes: GJA_RS03565

44. Adenosine aminohydrolase, EC 3.5.4.4
   H2O + H+ + Adenosine => NH3 + Inosine  (cytosol)
   Genes: GJA_RS20565 and GJA_RS05605 and GJA_RS01850

45. P1,P4-bis(5'-adenosyl)-tetraphosphate nucleotidebisphosphohydrolase, EC 3.6.1.41
   H2O + AppppA => 2 ADP  (cytosol)
   Genes: GJA_RS03760

46. ATP:(d)GMP phosphotransferase, EC 2.7.4.12, 2.7.4.8
   ATP + H+ + dGMP <=> ADP + dGDP  (cytosol)
   Genes: GJA_RS05965

47. ATP:dGDP phosphotransferase, EC 2.7.4.6
   ATP + dGDP <=> ADP + dGTP  (cytosol)
   Genes: GJA_RS16075

48. 1-(5-Phosphoribosyl)-5-amino-4-carboxyimidazole:L-aspartate ligase (ADP-forming), EC 6.3.2.6
   ATP + L-Aspartate + 5'-Phosphoribosyl-4-carboxy-5-aminoimidazole => ADP + Phosphate + H+ + SAICAR  (cytosol)
   Genes: GJA_RS02555

49. ATP:IDP phosphotransferase, EC 2.7.4.6
   ATP + IDP <=> ADP + ITP  (cytosol)
   Genes: GJA_RS16075

50. ADPribose ribophosphohydrolase, EC 3.6.1.-, 3.6.1.13, 3.6.1.21
   H2O + ADPribose => AMP + 2 H+ + ribose-5-phosphate  (cytosol)
   Genes: GJA_RS15435 and GJA_RS00840

51. 2'-Deoxyadenosine 5'-diphosphate:oxidized-thioredoxin 2'-oxidoreductase, EC 1.17.4.1
   ADP + trdrd => H2O + dADP + trdox  (cytosol)
   Genes: GJA_RS03525 or GJA_RS03520

52. ATP:dAMP phosphotransferase, EC 2.7.4.11, 2.7.4.3
   ATP + H+ + dAMP <=> ADP + dADP  (cytosol)
   Genes: GJA_RS18685

53. ATP:dADP phosphotransferase, EC 2.7.4.6
   ATP + dADP <=> ADP + dATP  (cytosol)
   Genes: GJA_RS16075

54. ATP:sulfate adenylyltransferase, EC 2.7.7.4
   ATP + Sulfate <=> PPi + APS  (cytosol)
   Genes: GJA_RS18220 or GJA_RS18225

55. ATP:GTP 3'-diphosphotransferase, EC 2.7.6.5
   ATP + GTP <=> AMP + 2 H+ + Guanosine 5'-triphosphate,3'-diphosphate  (cytosol)
   Genes: GJA_RS09180 or GJA_RS05955

56. ATP diphosphate-lyase (cyclizing; 3',5'-cyclic-AMP-forming), EC 4.6.1.1
   ATP => PPi + H+ + cAMP  (cytosol)
   Genes: (GJA_RS18750 and GJA_RS10960 and GJA_RS16270 and GJA_RS16655) or (GJA_RS16270 and GJA_RS10960 and GJA_RS18750 and GJA_RS16655)

57. Urea amidohydrolase, EC 3.5.1.5
   H2O + 2 H+ + Urea => CO2 + 2 NH3  (cytosol)
   Genes: (GJA_RS13380 and GJA_RS13390 and GJA_RS13385) or (GJA_RS13365 and GJA_RS13395 and GJA_RS13370 and GJA_RS13375)

58. 2',3'-Cyclic AMP 3'-nucleotidohydrolase, EC 3.1.4.16
   H2O + 2',3'-Cyclic AMP => H+ + 3'-AMP  (cytosol)
   Genes: GJA_RS10125

59. 2',3'-Cyclic GMP 3'-nucleotidohydrolase, EC 3.1.4.16
   H2O + 2',3'-Cyclic GMP => H+ + Gp  (cytosol)
   Genes: GJA_RS10125

60. 2'-Deoxyadenosine 5'-monophosphate phosphohydrolase, EC 3.1.3.5
   H2O + dAMP => Phosphate + Deoxyadenosine  (cytosol)
   Genes: GJA_RS20555 and GJA_RS10035

61. Deoxyadenosine aminohydrolase, EC 3.5.4.4
   H2O + H+ + Deoxyadenosine => NH3 + Deoxyinosine  (cytosol)
   Genes: GJA_RS20565 and GJA_RS05605 and GJA_RS01850

62. 2'-Deoxyguanosine 5'-diphosphate:oxidized-thioredoxin 2'-oxidoreductase, EC 1.17.4.1
   GDP + trdrd => H2O + dGDP + trdox  (cytosol)
   Genes: GJA_RS03525 or GJA_RS03520